One subsystem of protein (wtscott31/megasphaera-mjr8396c-gem), a genome-scale metabolic model of Bifidobacterium adolescentis: 8 reactions and 4 genes.

reaction | equation | compartment | EC | gene rule | PMID
L-Aspartate:2-oxoglutarate aminotransferase | 2-Oxoglutarate + L-Aspartate ⇌ L-Glutamate + Oxaloacetate | cytosol | 2.6.1.1, 2.6.1.57, 2.6.1.27 | WP_038443973.1 or WP_173401851.1 | -
L-Phenylalanine:2-oxoglutarate aminotransferase | 2-Oxoglutarate + L-Phenylalanine ⇌ L-Glutamate + Phenylpyruvate | cytosol | 2.6.1.1, 2.6.1.57, 2.6.1.27 | WP_038443973.1 or WP_173401851.1 | -
L-Tyrosine:2-oxoglutarate aminotransferase | 2-Oxoglutarate + L-Tyrosine ⇌ L-Glutamate + p-hydroxyphenylpyruvate | cytosol | 2.6.1.1, 2.6.1.57, 2.6.1.27 | WP_038443973.1 or WP_173401851.1 | -
L-Cysteine:2-oxoglutarate aminotransferase | 2-Oxoglutarate + L-Cysteine ⇌ L-Glutamate + Mercaptopyruvate | cytosol | 2.6.1.1, 2.6.1.57, 2.6.1.27 | WP_038443973.1 or WP_173401851.1 | -
L-Cysteate:2-oxoglutarate aminotransferase | 2-Oxoglutarate + L-Cysteate ⇌ L-Glutamate + 3-Sulfopyruvate | cytosol | 2.6.1.1, 2.6.1.57, 2.6.1.27 | WP_038443973.1 or WP_173401851.1 | -
3-Sulfino-L-alanine:2-oxoglutarate aminotransferase | 2-Oxoglutarate + 3-Sulfinoalanine ⇌ L-Glutamate + 3-Sulfinopyruvate | cytosol | 2.6.1.1, 2.6.1.57, 2.6.1.27 | WP_038443973.1 or WP_173401851.1 | -
L-erythro-4-Hydroxyglutamate:2-oxoglutarate aminotransferase | 2-Oxoglutarate + (2S,4R)-2-amino-4-hydroxypentanedioate ⇌ L-Glutamate + (2R)-2-hydroxy-4-oxopentanedioate | cytosol | 2.6.1.1, 2.6.1.57, 2.6.1.27 | WP_038443973.1 or WP_173401851.1 | -
L-Aspartate ammonia-lyase | L-Aspartate → NH3 + Fumarate | cytosol | 3.5.1.38, 3.5.1.2 | WP_003810827.1 or WP_038443781.1 | -

Genes: WP_038443973.1, WP_173401851.1, WP_003810827.1, WP_038443781.1

Subsystem: L-glutamate degradation II